One subsystem of AGORA2 Campylobacter jejuni subsp jejuni LMG 9872, a genome-scale metabolic model of Campylobacter jejuni subsp jejuni LMG 9872, version 2.01: 3 reactions and 4 genes.

1. NADPH protein-disulfide oxidoreductase
   NADP+ + Protein dithiol ⇌ H+ + NADPH + Protein disulfide  (cytosol)
   Genes: CJE89_RS08125
   MetaNetX MNXR7442

2. triphosphoribosyl-dephospho-CoA synthase
   ATP + Dephospho-CoA + H+ ⇌ Adenine + 2-(5-triphosphoribosyl)-3-dephospho-CoA  (cytosol)
   Genes: CJE89_RS03560 or WP_002831283.1

3. Peptide-methionine thioredoxin-disulfide S-oxidoreductase
   H2O + Peptide-L-methionine + Oxidized thioredoxin ⇌ Peptide-L-methionine (R)-S-oxide + Reduced thioredoxin  (cytosol)
   Genes: CJE89_RS06200
   MetaNetX MNXR85179

Subsystem: Others